53346.53 (emmamglass/PATHGENN): Chlorocyclohexane and chlorobenzene degradation
Organism: Enterococcus mundtii
7 reactions and 4 genes.
The model file names no subsystems; reactions are grouped by the subsystem or pathway that their identifiers have in BiGG, VMH, KEGG or MetaCyc, so a group may be only a fragment of its pathway.
Identifiers like emu:EMQU_2386 are KEGG genes, often of other species, which seem to stand in for this genome's matching genes.

1. rxn03706 (rxn03706_c), EC 1.13.11.2
   4-Chlorocatechol + O2 -> 5-Chloro-2-hydroxymuconic semialdehyde + H+  (cytosol)
   Genes: emu:EMQU_2386

2. 26DICHDIOX-RXN (rxn17743_c), EC 1.13.11.-
   2,6-Dichlorohydroquinone + H2O + O2 <-> 2-Chloromaleylacetate + 2 H+ + Cl-  (cytosol)
   Genes: pig:EGT29_02090

3. LINB2-RXN (rxn20041_c), EC 3.8.1.5
   2,4,5-Trichloro-2,5-cyclohexadiene-1-ol + H2O <-> 2,5-Dichloro-2,5-cyclohexadiene-1,4-diol + H+ + Cl-  (cytosol)
   Genes: dia:Dtpsy_1592

4. 1,3,4,6-Tetrachloro-1,4-cyclohexadiene chlorohydrolase (rxn20040_c), EC 3.8.1.5
   1,3,4,6-Tetrachloro-1,4-cyclohexadiene + H2O <-> H+ + Cl- + 2,4,5-Trichloro-2,5-cyclohexadiene-1-ol  (cytosol)
   Genes: dia:Dtpsy_1592

5. beta-hexachlorocyclohexane halidohydrolase (rxn07484_c), EC 3.8.1.5
   beta-BHC + H2O <-> beta-2,3,4,5,6-Pentachlorocyclohexanol + H+ + Cl-  (cytosol)
   Genes: dia:Dtpsy_1592

6. beta-2,3,4,5,6-Pentachlorocyclohexanol halidohydrolase (rxn07485_c), EC 3.8.1.5
   H2O + beta-2,3,4,5,6-Pentachlorocyclohexanol <-> beta-2,3,5,6-Tetrachloro-1,4-cyclohexanediol + H+ + Cl-  (cytosol)
   Genes: dia:Dtpsy_1592

7. Chloroacetic acid halidohydrolase (rxn03599_c), EC 3.8.1.2, 3.8.1.3
   H2O + Chloroacetic acid <-> H+ + Cl- + Glycolate  (cytosol)
   Genes: emu:EMQU_0197